Transport, solvent extrusion in an organism or community that the file does not name
Subsystem of SRR9222194.asm1 (Gibbons-Lab/2021_microbiome_course_data), a genome-scale metabolic model of an organism or community that the file does not name. It holds 17 reactions and 7 genes.
The model file names no subsystems; reactions are grouped by the subsystem or pathway that their identifiers have in BiGG, VMH, KEGG or MetaCyc, so a group may be only a fragment of its pathway.

reaction | equation | compartment | EC | gene rule | PMID
Ampicilin  transport out via proton antiport TtgABC system  cytoplasmexternal | Ampicillin [cytosol] + H+ [periplasm] -> Ampicillin [extracellular space] + H+ [cytosol] | several | - | k141_681_340 or (k141_422_33 and k141_747_13 and k141_795_256) | -
Ampicilin  transport out via proton antiport TtgABC system  periplasmexternal | Ampicillin [periplasm] + H+ [periplasm] -> Ampicillin [extracellular space] + H+ [cytosol] | several | - | k141_681_340 or (k141_422_33 and k141_747_13 and k141_795_256) | -
Chloramphenicol extrusion | Chloramphenicol [cytosol] + H+ [periplasm] -> Chloramphenicol [extracellular space] + H+ [cytosol] | several | - | k141_681_340 or (k141_422_33 and k141_747_13 and k141_795_256) | -
Chloramphenicol extrusion via ABC system | ATP [cytosol] + Chloramphenicol [cytosol] + H2O [cytosol] -> ADP [cytosol] + Chloramphenicol [extracellular space] + H+ [cytosol] + Phosphate [cytosol] | several | - | k141_795_81 | -
Formaldehyde extrusion pump | Formaldehyde [cytosol] + H+ [periplasm] -> Formaldehyde [extracellular space] + H+ [cytosol] | several | - | k141_422_32 and k141_422_33 | -
Formaldehyde extrusion  pp | Formaldehyde [cytosol] + H+ [periplasm] -> Formaldehyde [periplasm] + H+ [cytosol] | several | - | k141_462_104 | -
Indole 3 acetic acid export  periplasm | H+ [periplasm] + Indole 3 acetate [cytosol] -> H+ [cytosol] + Indole 3 acetate [periplasm] | several | - | - | -
Indole transport out via proton antiport  cytosolexternal | H+ [periplasm] + Indole [cytosol] -> H+ [cytosol] + Indole [extracellular space] | several | - | k141_681_340 or (k141_422_33 and k141_747_13 and k141_795_256) | -
Indole transport out via proton antiport  periplasmexternal | H+ [periplasm] + Indole [periplasm] -> H+ [cytosol] + Indole [extracellular space] | several | - | k141_681_340 or (k141_422_33 and k141_747_13 and k141_795_256) | -
M xylene  transport out via proton antiport  cytosolexternal | H+ [periplasm] + M-Xylene [cytosol] -> H+ [cytosol] + M-Xylene [extracellular space] | several | - | k141_681_340 or (k141_422_33 and k141_747_13 and k141_795_256) | -
M xylene transport out via proton antiport  periplasmexternal | H+ [periplasm] + M-Xylene [periplasm] -> H+ [cytosol] + M-Xylene [extracellular space] | several | - | k141_681_340 or (k141_422_33 and k141_747_13 and k141_795_256) | -
Phenylethanol extrusiont via ABC system | ATP [cytosol] + H2O [cytosol] + Phenylethyl alcohol [cytosol] -> ADP [cytosol] + H+ [cytosol] + Phenylethyl alcohol [extracellular space] + Phosphate [cytosol] | several | - | k141_795_81 | -
P xylene  transport out via proton antiport  cytosolexternal | H+ [periplasm] + P-methyltoluene [cytosol] -> H+ [cytosol] + P-methyltoluene [extracellular space] | several | - | k141_681_340 or (k141_422_33 and k141_747_13 and k141_795_256) | -
P xylene transport out via proton antiport  periplasmexternal | H+ [periplasm] + P-methyltoluene [periplasm] -> H+ [cytosol] + P-methyltoluene [extracellular space] | several | - | k141_681_340 or (k141_422_33 and k141_747_13 and k141_795_256) | -
Toluene  transport out via proton antiport  cytosolexternal | H+ [periplasm] + Toluene [cytosol] -> H+ [cytosol] + Toluene [extracellular space] | several | - | k141_681_340 or (k141_422_33 and k141_747_13 and k141_795_256) | -
Toluene transport out via proton antiport  periplasmexternal | H+ [periplasm] + Toluene [periplasm] -> H+ [cytosol] + Toluene [extracellular space] | several | - | k141_681_340 or (k141_422_33 and k141_747_13 and k141_795_256) | -
Tetracycline transport via TtgABC  system | H+ [periplasm] + Tetracycline [cytosol] -> H+ [cytosol] + Tetracycline [extracellular space] | several | - | k141_681_340 or (k141_422_33 and k141_747_13 and k141_795_256) | -